Organism: Mus musculus
Category: Metabolic

Steps
1. NADH + Dihydroxyacetone phosphate + Hydrogen Ion => NAD + Glycerol 3-phosphate; enzyme: Glycerol-3-phosphate dehydrogenase [NAD(+)], cytoplasmic (Gpd1)
2. Isononadecanoyl-CoA + Glycerol 3-phosphate => Coenzyme A + LPA(i-19:0/0:0); enzyme: Glycerol-3-phosphate acyltransferase 1, mitochondrial (Gpam)
3. Transport: LPA(i-19:0/0:0) [Mitochondrial Outer Membrane] => LPA(i-19:0/0:0) [Endoplasmic Reticulum Membrane]
4. Isotetracosanoyl-CoA + LPA(i-19:0/0:0) => Coenzyme A + PA(i-19:0/i-24:0); enzyme: 1-acyl-sn-glycerol-3-phosphate acyltransferase beta (Agpat2)
5. Water + PA(i-19:0/i-24:0) => DG(i-19:0/i-24:0/0:0) + Phosphate; enzyme: Phosphatidate phosphatase LPIN1 (Lpin1)
6. DG(i-19:0/i-24:0/0:0) + Isooctadecanoyl-CoA => Coenzyme A + TG(i-19:0/i-24:0/i-18:0); enzyme: Diacylglycerol O-acyltransferase 1 (Dgat1)

Linked pathways
Glycolysis via Dihydroxyacetone phosphate

Proteins
Diacylglycerol O-acyltransferase 1 (Dgat1, Q9Z2A7); Glycerol-3-phosphate acyltransferase 1, mitochondrial (Gpam, Q61586); Phosphatidate phosphatase LPIN1 (Lpin1, Q91ZP3); 1-acyl-sn-glycerol-3-phosphate acyltransferase beta (Agpat2, Q8K3K7); Glycerol-3-phosphate dehydrogenase [NAD(+)], cytoplasmic (Gpd1, P13707)

Metabolites
Coenzyme A; DG(i-19:0/i-24:0/0:0); Dihydroxyacetone phosphate; Glycerol 3-phosphate; Hydrogen Ion; Isononadecanoyl-CoA; Isooctadecanoyl-CoA; Isotetracosanoyl-CoA; LPA(i-19:0/0:0); NAD; NADH; PA(i-19:0/i-24:0); Phosphate; TG(i-19:0/i-24:0/i-18:0); Water

Description
A triglyceride (TG, triacylglycerol, TAG, or triacylglyceride) is an ester derived from glycerol and three fatty acids. Triglycerides are the main constituents of body fat in humans and other animals, as well as vegetable fat. They are also present in the blood to enable the bidirectional transference of adipose fat and blood glucose from the liver, and are a major component of human skin oils (Wikipedia). De novo biosynthesis of triglycerides is also known as the phosphatidic acid pathway, and it is mainly associated with the liver and adipose tissue. All membrane-localized enzymes are coloured dark green in the image. First, dihydroxyacetone phosphate (or glycerone phosphate) from glycolysis is used by the cytosolic enzyme glycerol-3-phosphate dehydrogenase [NAD(+)] to synthesize sn-glycerol 3-phosphate. Second, the mitochondrial outer membrane enzyme glycerol-3-phosphate acyltransferase esterifies an acyl-group to the sn-1 position of sn-glycerol 3-phosphate to form 1-acyl-sn-glycerol 3-phosphate (lysophosphatidic acid or LPA). The next three steps are localized to the endoplasmic reticulum membrane. The enzyme 1-acyl-sn-glycerol-3-phosphate acyltransferase converts LPA into phosphatidic acid (1,2-diacyl-sn-glycerol 3-phosphate) by esterifying an acyl-group to the sn-2 position of the glycerol backbone. Next, magnesium-dependent phosphatidate phosphatase catalyzes the conversion of phosphatidic acid into diacylglycerol. Last, the enzyme diacylglycerol O-acyltransferase synthesizes triacylglycerol from diacylglycerol and a fatty acyl-CoA.

Pathway: De Novo Triacylglycerol Biosynthesis TG(i-19:0/i-24:0/i-18:0) (SMP0103695, PW104735)